A KEGG organism pathway
Organism: Actinomyces sp. zg-332 (Prokaryotes > Bacteria > Actinomycetota > Actinomyces)
Projected from a reference pathway through KEGG orthologs, so not all of it need apply to this organism.

Reactions:
* Glycine => L-Serine. 5,10-Methylenetetrahydrofolate + Glycine + H2O <=> Tetrahydrofolate + L-Serine (R00945, EC 2.1.2.1). Catalysed by glycine hydroxymethyltransferase: HCQ94_01000.
* Glycine => Ammonia. Glycine + Tetrahydrofolate + NAD+ <=> 5,10-Methylenetetrahydrofolate + Ammonia + CO2 + NADH + H+ (R01221, EC 1.4.1.27). Catalysed by dihydrolipoyl dehydrogenase: lpdA (HCQ94_04105).
* (S)-Malate <=> Oxaloacetate. (S)-Malate + NAD+ <=> Oxaloacetate + NADH + H+ (R00342, EC 1.1.1.37). Catalysed by malate dehydrogenase: HCQ94_04300.
* 2-Oxoglutarate + Glyoxylate => 2-Hydroxy-3-oxoadipate. 2-Hydroxy-3-oxoadipate + CO2 <=> 2-Oxoglutarate + Glyoxylate (R00474, EC 2.2.1.5). Catalysed by multifunctional 2-oxoglutarate metabolism enzyme: HCQ94_01450.
* L-Glutamate => L-Glutamine. ATP + L-Glutamate + Ammonia <=> ADP + Orthophosphate + L-Glutamine (R00253, EC 6.3.1.2). Catalysed by glutamine synthetase: HCQ94_02500, glnA (HCQ94_04130).

This pathway is Glyoxylate and dicarboxylate metabolism - Actinomyces sp. zg-332.
KEGG pathway actm00630
Class: Metabolism > Carbohydrate metabolism
